Biotin metabolism in Bacillus thuringiensis serovar pondicheriensis BGSC 4BA1
Subsystem of AGORA2 Bacillus thuringiensis serovar pondicheriensis BGSC 4BA1, a genome-scale metabolic model of Bacillus thuringiensis serovar pondicheriensis BGSC 4BA1, version 2.01. It holds 15 reactions and 8 genes.

1. 8-amino-7-oxononanoate synthase, EC 2.3.1.47
   L-alanine + proton + Pimeloyl-CoA ⇌ 8-Amino-7-oxononanoate + Carbon dioxide + Coenzyme A  (cytosol)
   MetaNetX MNXR733

2. adenosylmethionine-8-amino-7-oxononanoate transaminase, EC 2.6.1.62
   8-Amino-7-oxononanoate + S-Adenosyl-L-methionine ⇌ S-Adenosyl-4-methylthio-2-oxobutanoate + 7,8-Diaminononanoate  (cytosol)
   Genes: 527029.3.2297.peg or 527029.3.4963.peg
   MetaNetX MNXR700

3. dethiobiotin synthase, EC 6.3.3.3
   ATP + Carbon dioxide + 7,8-Diaminononanoate → ADP + Dethiobiotin + 3 proton + hydrogenphosphate  (cytosol)
   Genes: 527029.3.4962.peg
   MetaNetX MNXR1455

4. Biotin synthase, EC 2.8.1.6
   S-Adenosyl-L-methionine + Dethiobiotin + Sulfur → Biotin + 5-Deoxyadenosine + proton + L-methionine  (cytosol)
   Genes: 527029.3.4958.peg
   MetaNetX MNXR81823

5. biotin-carboxyl-carrier-protein:carbon-dioxide ligase (ADP-forming)
   Holocarboxylase (biotin covalent bound to Lys residue of apoC) + ATP + Bicarbonate → ADP + Carboxybiotin-carboxyl-carrier protein + proton + hydrogenphosphate  (cytosol)
   Genes: unknown genes and BTHUR0010_RS20250 and BTHUR0010_RS20255

6. Malonyl-CoA methyltransferase BioC, EC 2.1.1.197
   S-Adenosyl-L-methionine + Malonyl-CoA → S-Adenosyl-L-homocysteine + Malonyl-CoA methyl ester  (cytosol)

7. Malonyl-CoA condensation catalyzed by FabH
   proton + Malonyl-[acyl-carrier protein] + Malonyl-CoA methyl ester → 3-ketoglutaryl-ACP methyl ester + Carbon dioxide + Coenzyme A  (cytosol)

8. 3-ketoacyl-ACP-reductase (FabG)
   3-ketoglutaryl-ACP methyl ester + proton + Nicotinamide adenine dinucleotide phosphate - reduced → 3-hydroxyglutaryl-ACP methyl ester + Nicotinamide adenine dinucleotide phosphate  (cytosol)

9. 3-hydroxyacyl-ACP-dehydratase (FabZ)
   3-hydroxyglutaryl-ACP methyl ester → Enoylglutaryl-ACP methyl ester + Water  (cytosol)

10. Enoyl-ACP-reductase (FabI)
   Enoylglutaryl-ACP methyl ester + proton + Nicotinamide adenine dinucleotide phosphate - reduced → Glutaryl-ACP methyl ester + Nicotinamide adenine dinucleotide phosphate  (cytosol)

11. Glutaryl-ACP condensation catalyzed by FabB or FabF
   Glutaryl-ACP methyl ester + proton + Malonyl-[acyl-carrier protein] → 3-ketopimeloyl-ACP methyl ester + acyl carrier protein + Carbon dioxide  (cytosol)

12. 3-ketoacyl-ACP-reductase (FabG)
   3-ketopimeloyl-ACP methyl ester + proton + Nicotinamide adenine dinucleotide phosphate - reduced → 3-hydroxypimeloyl-ACP methyl ester + Nicotinamide adenine dinucleotide phosphate  (cytosol)

13. 3-hydroxyacyl-ACP-dehydratase (FabZ)
   3-hydroxypimeloyl-ACP methyl ester → Enoylpimeloyl-ACP methyl ester + Water  (cytosol)

14. Enoyl-ACP-reductase (FabI)
   Enoylpimeloyl-ACP methyl ester + proton + Nicotinamide adenine dinucleotide phosphate - reduced → Nicotinamide adenine dinucleotide phosphate + Pimeloyl-ACP methyl ester  (cytosol)

15. Cleavage of ester from pimeloyl-ACP methyl ester (BioH), EC 3.1.1.85
   Water + Pimeloyl-ACP methyl ester → proton + methanol + Pimeloyl-ACP  (cytosol)
   Genes: 527029.3.4058_4.peg or 527029.3.4960_4.peg

Genes: 527029.3.2297.peg, 527029.3.4963.peg, BTHUR0010_RS20250, BTHUR0010_RS20255, 527029.3.4958.peg, 527029.3.4962.peg, 527029.3.4058_4.peg, 527029.3.4960_4.peg